bin23.mdl (vicru93/Community-scale-metabolic-modelling-in-AD): Inorganic Ion Transport and Metabolism
Organism: an organism or community that the file does not name
7 reactions and 19 genes.
The model file names no subsystems; reactions are grouped by the subsystem or pathway that their identifiers have in BiGG, VMH, KEGG or MetaCyc, so a group may be only a fragment of its pathway.

1. arsenate reductase (rxn08171_c0)
   2 GSH + H+ + Arsenate <-> H2O + Oxidized glutathione + Arsenite  (cytosol)
   Genes: PetrimonasSp_IBARAKI.CDS.725_mRNA and PetrimonasSp_IBARAKI.CDS.725
   MetaNetX MNXR96113

2. phosphate-transporting ATPase (rxn05145_c0), EC 7.3.2.1, 3.6.3.27
   H2O [cytosol] + ATP [cytosol] + Phosphate [extracellular space] -> ADP [cytosol] + 2 Phosphate [cytosol] + H+ [cytosol]
   Genes: (PetrimonasSp_IBARAKI.CDS.2047_mRNA and PetrimonasSp_IBARAKI.CDS.2049 and PetrimonasSp_IBARAKI.CDS.2048 and PetrimonasSp_IBARAKI.CDS.1378_mRNA and PetrimonasSp_IBARAKI.CDS.2048_mRNA and PetrimonasSp_IBARAKI.CDS.2050_mRNA and PetrimonasSp_IBARAKI.CDS.2047 and PetrimonasSp_IBARAKI.CDS.2049_mRNA and PetrimonasSp_IBARAKI.CDS.1378 and PetrimonasSp_IBARAKI.CDS.2050) or (PetrimonasSp_IBARAKI.CDS.2023 and PetrimonasSp_IBARAKI.CDS.2023_mRNA)
   MetaNetX MNXR102870

3. Copper-transporting ATPase (rxn05528_c0), EC 3.6.3.4, 3.6.3.-
   H2O [cytosol] + ATP [cytosol] + Cu2+ [cytosol] -> ADP [cytosol] + Phosphate [cytosol] + Cu2+ [extracellular space] + H+ [cytosol]
   Genes: PetrimonasSp_IBARAKI.CDS.173 and PetrimonasSp_IBARAKI.CDS.174 and PetrimonasSp_IBARAKI.CDS.879
   MetaNetX MNXR96950

4. cobalt (Co+2) transport via diffusion (extracellular to periplasm) (rxn08241_c0)
   Co2+ [cytosol] <-> Co2+ [extracellular space]
   Genes: PetrimonasSp_IBARAKI.CDS.1420 and PetrimonasSp_IBARAKI.CDS.1420_mRNA
   Rhea 32780; MetaNetX MNXR96821

5. Mercury (Hg+2) ABC transporter (periplasm) (rxn08715_c0)
   H2O [cytosol] + ATP [cytosol] + Hg2+ [cytosol] -> ADP [cytosol] + Phosphate [cytosol] + H+ [cytosol] + Hg2+ [extracellular space]
   Genes: PetrimonasSp_IBARAKI.CDS.173 and PetrimonasSp_IBARAKI.CDS.174 and PetrimonasSp_IBARAKI.CDS.879
   MetaNetX MNXR100623

6. enterobactin Fe(III) binding (spontaneous) (rxn08502_e0)
   Enterobactin + fe3 <-> Fe-enterochlin  (extracellular space)
   MetaNetX MNXR135812

7. Chloride/proton antiport (rxn08233_c0)
   H+ [cytosol] + 2 Cl- [extracellular space] -> H+ [extracellular space] + 2 Cl- [cytosol]
   MetaNetX MNXR96796

Genes: PetrimonasSp_IBARAKI.CDS.725_mRNA, PetrimonasSp_IBARAKI.CDS.725, PetrimonasSp_IBARAKI.CDS.2047_mRNA, PetrimonasSp_IBARAKI.CDS.2049, PetrimonasSp_IBARAKI.CDS.2048, PetrimonasSp_IBARAKI.CDS.1378_mRNA, PetrimonasSp_IBARAKI.CDS.2048_mRNA, PetrimonasSp_IBARAKI.CDS.2050_mRNA, PetrimonasSp_IBARAKI.CDS.2047, PetrimonasSp_IBARAKI.CDS.2049_mRNA, PetrimonasSp_IBARAKI.CDS.1378, PetrimonasSp_IBARAKI.CDS.2050, PetrimonasSp_IBARAKI.CDS.2023, PetrimonasSp_IBARAKI.CDS.2023_mRNA, PetrimonasSp_IBARAKI.CDS.173, PetrimonasSp_IBARAKI.CDS.174, PetrimonasSp_IBARAKI.CDS.879, PetrimonasSp_IBARAKI.CDS.1420, PetrimonasSp_IBARAKI.CDS.1420_mRNA